Cardiolipin Biosynthesis CL(13:0/a-13:0/15:0/i-18:0) (PW272238)

Organism: Mus musculus
Category: Metabolic
Propagated by homology from PW197747

Reactions among these elements:
1. Dihydroxyacetone phosphate + NADH => Glycerol 3-phosphate + NAD; catalysed by Glycerol-3-phosphate dehydrogenase [NAD(+)], cytoplasmic (Gpd1)

Proteins:
Glycerol-3-phosphate dehydrogenase [NAD(+)], cytoplasmic (Gpd1, P13707); Glycerol-3-phosphate dehydrogenase [NAD(+)], cytoplasmic (Gpd1, Q5DTS5); 1-Acyl-sn-glycerol-3-phosphate acyltransferase epsilon (Agpat5, Q9D1E8); 1-acyl-sn-glycerol-3-phosphate acyltransferase epsilon (Agpat5, Q8CGN6); Phosphatidate cytidylyltransferase 2 (Cds2, Q99L43); Phosphatidate cytidylyltransferase 2 (Cds2, Q6NSU1); CDP-diacylglycerol--glycerol-3-phosphate 3-phosphatidyltransferase, mitochondrial (Pgs1, Q8BHF7); CDP-diacylglycerol--glycerol-3-phosphate 3-phosphatidyltransferase, mitochondrial (Pgs1, Q8R4R7); Phosphatidylglycerophosphatase and protein-tyrosine phosphatase 1 (Ptpmt1, Q66GT5); Phosphatidylglycerophosphatase and protein-tyrosine phosphatase 1 (Ptpmt1, Q9D622); Glycerol-3-phosphate acyltransferase; Cardiolipin synthase

Genes in the diagram:
Gpam, Crls1

Metabolites:
Anteisotridecanoyl-CoA; Coenzyme A; Cytidine monophosphate; Cytidine triphosphate; Dihydroxyacetone phosphate; Glycerol 3-phosphate; Hydrogen Ion; NAD; NADH; PG(16:0/16:0); Phosphate; Pyrophosphate; Tridecanoyl-CoA; Water

Description:
Cardiolipin (CL) is an important component of the inner mitochondrial membrane where it constitutes about 20% of the total lipid composition. It is essential for the optimal function of numerous enzymes that are involved in mitochondrial energy metabolism (Wikipedia). Cardiolipin biosynthesis occurs mainly in the mitochondria, but there also exists an alternative synthesis route for CDP-diacylglycerol that takes place in the endoplasmic reticulum. This second route may supplement this pathway. All membrane-localized enzymes are coloured dark green in the image. First, dihydroxyacetone phosphate (or glycerone phosphate) from glycolysis is used by the cytosolic enzyme glycerol-3-phosphate dehydrogenase [NAD(+)] to synthesize sn-glycerol 3-phosphate. Second, the mitochondrial outer membrane enzyme glycerol-3-phosphate acyltransferase esterifies an acyl-group to the sn-1 position of sn-glycerol 3-phosphate to form 1-acyl-sn-glycerol 3-phosphate (lysophosphatidic acid or LPA). Third, the enzyme 1-acyl-sn-glycerol-3-phosphate acyltransferase converts LPA into phosphatidic acid (PA or 1,2-diacyl-sn-glycerol 3-phosphate) by esterifying an acyl-group to the sn-2 position of the glycerol backbone. PA is then transferred to the inner mitochondrial membrane to continue cardiolipin synthesis. Fourth, magnesium-dependent phosphatidate cytidylyltransferase catalyzes the conversion of PA into CDP-diacylglycerol. Fifth, CDP-diacylglycerol--glycerol-3-phosphate 3-phosphatidyltransferase synthesizes phosphatidylglycerophosphate (PGP). Sixth, phosphatidylglycerophosphatase and protein-tyrosine phosphatase dephosphorylates PGP to form phosphatidylglycerol (PG). Last, cardiolipin synthase catalyzes the synthesis of cardiolipin by transferring a phosphatidyl group from a second CDP-diacylglycerol to PG. It requires a divalent metal cation cofactor.